odd iso-branched-chain fatty acid biosynthesis in Lachnobacterium bovis NK4B19
Subsystem of Lachnobacterium_bovis_NK4B19_[LacbovNK4B19_FD]-draft (thh32/MiMiC2), a genome-scale metabolic model of Lachnobacterium bovis NK4B19. It holds 19 reactions and 3 genes.

1. (3R)-3-Hydroxypalmitoyl-[acyl-carrier-protein]:NADP+ oxidoreductase (rxn05336_c0), EC 1.1.1.100
   NADP + R-3-hydroxypalmitoyl-acyl-carrierprotein- <-> H+ + NADPH + 3-oxohexadecanoyl-acp  (cytosol)
   Genes: scaffold00025_18682_19395

2. (3R)-3-Hydroxyhexanoyl-[acyl-carrier-protein]:NADP+ oxidoreductase (rxn05337_c0), EC 1.1.1.100
   NADP + D-3-Hydroxyhexanoyl-[acp] <-> H+ + NADPH + 3-Oxohexanoyl-[acp]  (cytosol)
   Genes: scaffold00025_18682_19395

3. (3R)-3-Hydroxybutanoyl-[acyl-carrier protein]:NADP+ oxidoreductase (rxn05339_c0), EC 1.1.1.100
   NADP + (R)-3-Hydroxybutanoyl-[acyl-carrier protein] <-> H+ + NADPH + Acetoacetyl-ACP  (cytosol)
   Genes: scaffold00025_18682_19395

4. (3R)-3-Hydroxydodecanoyl-[acyl-carrier-protein]:NADP+ oxidoreductase (rxn05340_c0), EC 1.1.1.100
   NADP + D-3-Hydroxydodecanoyl-[acp] <-> H+ + NADPH + 3-oxododecanoyl-acp  (cytosol)
   Genes: scaffold00025_18682_19395

5. (3R)-3-Hydroxyoctanoyl-[acyl-carrier-protein]:NADP+ oxidoreductase (rxn05341_c0), EC 1.1.1.100
   NADP + (R)-3-Hydroxyoctanoyl-[acyl-carrier protein] <-> H+ + NADPH + 3-oxooctanoyl-acp  (cytosol)
   Genes: scaffold00025_18682_19395

6. (3R)-3-Hydroxytetradecanoyl-[acyl-carrier-protein]:NADP+ oxidoreductase (rxn05342_c0), EC 1.1.1.100
   NADP + HMA <-> H+ + NADPH + 3-oxotetradecanoyl-acp  (cytosol)
   Genes: scaffold00025_18682_19395

7. Octanoyl-[acyl-carrier protein]:malonyl-[acyl-carrier-protein] C-acyltransferase (decarboxylating) (rxn05343_c0), EC 2.3.1.179, 2.3.1.41
   H+ + Octanoyl-ACP + Malonyl-acyl-carrierprotein- -> CO2 + 3-oxodecanoyl-acp + ACP  (cytosol)
   Genes: scaffold00025_19443_20684 or scaffold00025_14678_15601

8. (3R)-3-Hydroxydecanoyl-[acyl-carrier-protein]:NADP+ oxidoreductase (rxn05338_c0), EC 1.1.1.100
   H+ + NADPH + 3-oxodecanoyl-acp -> NADP + (R)-3-Hydroxydecanoyl-[acyl-carrier protein]  (cytosol)
   Genes: scaffold00025_18682_19395

9. Tetradecanoyl-[acyl-carrier protein]:malonyl-[acyl-carrier-protein] C-acyltransferase (decarboxylating) (rxn05344_c0), EC 2.3.1.179, 2.3.1.41
   H+ + Malonyl-acyl-carrierprotein- + Myristoyl-ACP -> CO2 + 3-oxohexadecanoyl-acp + ACP  (cytosol)
   Genes: scaffold00025_19443_20684 or scaffold00025_14678_15601

10. dodecanoyl-[acyl-carrier-protein]:malonyl-[acyl-carrier-protein] C-acyltransferase (decarboxylating) (rxn05345_c0), EC 2.3.1.179, 2.3.1.41
   H+ + Malonyl-acyl-carrierprotein- + Dodecanoyl-ACP -> CO2 + 3-oxotetradecanoyl-acp + ACP  (cytosol)
   Genes: scaffold00025_19443_20684 or scaffold00025_14678_15601

11. butyryl-[acyl-carrier protein]:malonyl-[acyl-carrier-protein] C-acyltransferase (decarboxylating) (rxn05346_c0), EC 2.3.1.179, 2.3.1.41
   H+ + Malonyl-acyl-carrierprotein- + Butyryl-ACP -> CO2 + 3-Oxohexanoyl-[acp] + ACP  (cytosol)
   Genes: scaffold00025_19443_20684 or scaffold00025_14678_15601

12. Acyl-[acyl-carrier-protein]:malonyl-[acyl-carrier-protein] C-acyltransferase (decarboxylating) (rxn05347_c0), EC 2.3.1.179, 2.3.1.41
   H+ + Malonyl-acyl-carrierprotein- + Acetyl-ACP -> CO2 + Acetoacetyl-ACP + ACP  (cytosol)
   Genes: scaffold00025_19443_20684 or scaffold00025_14678_15601

13. Decanoyl-[acyl-carrier protein]:malonyl-[acyl-carrier-protein] C-acyltransferase (decarboxylating) (rxn05348_c0), EC 2.3.1.179, 2.3.1.41
   H+ + Malonyl-acyl-carrierprotein- + Decanoyl-ACP -> CO2 + 3-oxododecanoyl-acp + ACP  (cytosol)
   Genes: scaffold00025_19443_20684 or scaffold00025_14678_15601

14. hexanoyl-[acyl-carrier protein]:malonyl-[acyl-carrier-protein] C-acyltransferase (decarboxylating) (rxn05350_c0), EC 2.3.1.179, 2.3.1.41
   H+ + Malonyl-acyl-carrierprotein- + Hexanoyl-ACP -> CO2 + 3-oxooctanoyl-acp + ACP  (cytosol)
   Genes: scaffold00025_19443_20684 or scaffold00025_14678_15601

15. 3-oxoacyl-[acyl-carrier-protein] reductase (n-C12:1) (rxn07987_c0), EC 1.1.1.100
   H+ + NADPH + 3-oxo-cis-dodec-5-enoyl-[acyl-carrier protein] <-> NADP + (R)-3-hydroxy-cis-dodec-5-enoyl-[acyl-carrier protein]  (cytosol)
   Genes: scaffold00025_18682_19395

16. 3-oxoacyl-[acyl-carrier-protein] reductase (n-C14:1) (rxn07989_c0), EC 1.1.1.100
   H+ + NADPH + 3-oxo-cis-myristol-7-eoyl-[acyl-carrier protein] <-> NADP + (R)-3-hydroxy-cis-myristol-7-eoyl-[acyl-carrier protein]  (cytosol)
   Genes: scaffold00025_18682_19395

17. 3-oxoacyl-[acyl-carrier-protein] reductase (n-C16:1) (rxn07991_c0), EC 1.1.1.100
   H+ + NADPH + 3-oxo-cis-palm-9-eoyl-[acyl-carrier protein] <-> NADP + (R)-3-hydroxy-cis-palm-9-eoyl-[acyl-carrier protein]  (cytosol)
   Genes: scaffold00025_18682_19395

18. 3-oxoacyl-[acyl-carrier-protein] reductase (n-C18:0) (rxn07992_c0), EC 1.1.1.100
   H+ + NADPH + 3-Oxooctadecanoyl-[acyl-carrier protein] <-> NADP + R-3-Hydroxyoctadecanoyl-acyl-carrierprotein-  (cytosol)
   Genes: scaffold00025_18682_19395

19. 3-oxoacyl-[acyl-carrier-protein] reductase (n-C18:1) (rxn07993_c0), EC 1.1.1.100
   H+ + NADPH + 3-oxo-cis-vacc-11-enoyl-[acyl-carrier protein] <-> NADP + (R)-3-hydroxy-cis-vacc-11-enoyl-[acyl-carrier protein]  (cytosol)
   Genes: scaffold00025_18682_19395